One subsystem of AGORA2 Campylobacter jejuni subsp jejuni LMG 23223, a genome-scale metabolic model of Campylobacter jejuni subsp jejuni LMG 23223, version 2.01: 15 reactions and 17 genes.

1. O3-Acetyl-L-serine acetate-lyase (adding 3,4-dihydroxypyridin-1-yl)
   3,4-Dihydroxypyridine + O-Acetyl-L-serine ⇌ 3-(3,4-Dihydroxypyridin-1-yl)-L-alanine + Acetate + 2 H+  (cytosol)
   Genes: WP_002872957.1

2. aspartate kinase, irreversible
   L-aspartate + ATP → 4-Phospho-L-aspartate + ADP  (cytosol)
   Genes: 889241.3.739.peg

3. aspartate-semialdehyde dehydrogenase, EC 1.2.1.11
   L-Aspartate 4-semialdehyde + NADP+ + phosphate ⇌ 4-Phospho-L-aspartate + H+ + NADPH  (cytosol)
   Genes: 889241.3.594_2.peg
   MetaNetX MNXR832

4. choline dehydrogenase, EC 1.1.1.-, 1.1.1.1
   Choline + NAD+ → betaine aldehyde + H+ + NADH  (cytosol)
   Genes: WP_002872958.1 or CJE104_RS00525
   Rhea 33054; KEGG R08557; MetaNetX MNXR96697

5. glycine cleavage complex, EC 2.1.2.10
   S-Aminomethyldihydrolipoylprotein + 5,6,7,8-Tetrahydrofolate → Dihydrolipolprotein + 5,10-Methylenetetrahydrofolate + Ammonium  (cytosol)
   Genes: WP_002857468.1 or CJE104_RS01570
   MetaNetX MNXR82977

6. Glycine Hydroxymethyltransferase, Reversible, EC 2.1.2.1
   L-serine + 5,6,7,8-Tetrahydrofolate ⇌ Glycine + H2O + 5,10-Methylenetetrahydrofolate  (cytosol)
   Genes: 889241.3.695.peg
   Rhea 15484; KEGG R00945; MetaNetX MNXR100142

7. homoserine dehydrogenase (NADH), EC 1.1.1.3
   L-homoserine + NAD+ ⇌ L-Aspartate 4-semialdehyde + H+ + NADH  (cytosol)
   Genes: 889241.3.1365.peg
   MetaNetX MNXR3044

8. homoserine dehydrogenase (NADPH), EC 1.1.1.3
   L-homoserine + NADP+ ⇌ L-Aspartate 4-semialdehyde + H+ + NADPH  (cytosol)
   Genes: 889241.3.1365.peg
   MetaNetX MNXR3045

9. homoserine kinase, EC 2.7.1.39
   ATP + L-homoserine → ADP + H+ + O-phosphonato-L-homoserine(2-)  (cytosol)
   Genes: 889241.3.54_6.peg
   Rhea 13988; KEGG R01771; MetaNetX MNXR100737

10. Threonine Synthase, EC 4.2.3.1
   H2O + O-phosphonato-L-homoserine(2-) → phosphate + L-threonine  (cytosol)
   Genes: 889241.3.1495.peg
   KEGG R01466; MetaNetX MNXR104846

11. L-Threonine Deaminase, EC 4.3.1.19
   L-threonine → 2-Oxobutanoate + Ammonium  (cytosol)
   Genes: 889241.3.1239_1.peg
   KEGG R00996; MetaNetX MNXR104714

12. O-carbamoyl-L-serine ammonia-lyase (decarboxylating; pyruvate-forming)
   H2O + H+ + O-Carbamoyl-L-serine ⇌ CO2 + 2 Ammonium + Pyruvate  (cytosol)
   Genes: WP_002872264.1

13. 3-Phospho-D-glycerateNAD+ 2-oxidoreductase, EC 1.1.1.95
   3-Phospho-D-glycerate + NAD+ ⇌ 3-phosphonatooxypyruvate(3-) + H+ + NADH  (cytosol)
   Genes: 889241.3.1710.peg
   MetaNetX MNXR4184

14. Phosphoserine Transaminase, EC 2.6.1.52
   3-phosphonatooxypyruvate(3-) + L-glutamate → 2-Oxoglutarate + O-Phospho-L-serine  (cytosol)
   Genes: 889241.3.422_2.peg
   Rhea 14332; KEGG R04173; MetaNetX MNXR103225

15. Phosphoserine Phosphatase (L-Serine), EC 3.1.3.3
   H2O + O-Phospho-L-serine → phosphate + L-serine  (cytosol)
   Genes: 889241.3.1552_4.peg or 889241.3.1596_4.peg
   Rhea 21211; KEGG R00582; MetaNetX MNXR103260

Genes: WP_002872957.1, 889241.3.594_2.peg, 889241.3.739.peg, WP_002872958.1, CJE104_RS00525, WP_002857468.1, CJE104_RS01570, 889241.3.695.peg, 889241.3.1365.peg, 889241.3.54_6.peg, WP_002872264.1, 889241.3.1710.peg, 889241.3.422_2.peg, 889241.3.1552_4.peg, 889241.3.1596_4.peg, 889241.3.1239_1.peg, 889241.3.1495.peg

Subsystem: Glycine, serine, alanine, and threonine metabolism